Path2Models BMID000000140913: Biosynthesis of ansamycins
Organism: Francisella tularensis subsp. tularensis TIGB03
1 reaction and 1 gene.
The model assigns no subsystems; reactions are grouped by the KEGG pathway of their KEGG reaction, so a group may be only a fragment of its pathway. Arrows are two-way because the pipeline did not curate directions.

- sedoheptulose 7-phosphate(2-) + 1-deoxy-1-imino-D-erythrose 4-phosphate ⇌ 3-amino-3-deoxy-D-fructose 6-phosphate + D-ribose 5-phosphate in the intracellular. sedoheptulose-7-phosphate:D-glyceraldehyde-3-phosphate glycolaldehydetransferase (EC 2.2.1.-, 2.2.1.1), encoded by FTU_1393.